AGORA2 Escherichia coli MP021561 2: Methionine and cysteine metabolism
Organism: Escherichia coli MP021561 2
28 reactions and 37 genes.

1. homoserine O-succinyltransferase, EC 2.3.1.46
   L-homoserine + Succinyl-CoA -> CoA + O-Succinyl-L-homoserine  (cytosol)
   Genes: 1116136.3.4.peg
   MetaNetX MNXR3051

2. O-succinylhomoserine lyase reversible, EC 4.2.99.9
   L-cysteine + O-Succinyl-L-homoserine <-> L-cystathionine + H+ + Succinate  (cytosol)
   Genes: ECMP0215612_RS23805 or WP_001297633.1
   MetaNetX MNXR15065

3. cystathionine b-lyase, EC 4.4.1.8
   L-cystathionine + H2O -> L-homocysteine + Ammonium + Pyruvate  (cytosol)
   Genes: 1116136.3.3783_18.peg
   MetaNetX MNXR93712

4. Cystathionine Beta-Synthase, EC 4.2.1.22
   L-homocysteine + L-serine -> L-cystathionine + H2O  (cytosol)
   Genes: 1116136.3.3069_5.peg or 1116136.3.3077_7.peg
   Rhea 10115; KEGG R01290; MetaNetX MNXR97019

5. Methionine Synthase, EC 2.1.1.13
   5-Methyltetrahydrofolate + L-homocysteine -> H+ + L-methionine + 5,6,7,8-Tetrahydrofolate  (cytosol)
   Genes: 1116136.3.11.peg
   Rhea 11175; KEGG R00946; MetaNetX MNXR101481

6. Methionine Adenosyltransferase, EC 2.5.1.6
   ATP + H2O + L-methionine -> S-Adenosyl-L-methionine + phosphate + Diphosphate  (cytosol)
   Genes: ECMP0215612_RS18385
   Rhea 21083; KEGG R00177; MetaNetX MNXR101407

7. Methyltransferase, EC 2.1.1.-
   5 Methyltetrahydropteroyltri L glutamate + S-Adenosyl-L-homocysteine + H+ <-> S-Adenosyl-L-methionine + Tetrahydropteroyltri L glutamate  (cytosol)
   Genes: ECMP0215612_RS23200
   MetaNetX MNXR29256

8. S-adenosyl-L-methionine:(S)-coclaurine-N-methyltransferase
   S-Adenosyl-L-methionine + (S)-Coclaurine <-> S-Adenosyl-L-homocysteine + H+ + (S)-N-Methylcoclaurine  (cytosol)
   Genes: ECMP0215612_RS10420 or WP_001286597.1

9. S-adenosylhomocysteine nucleosidase reversible, EC 3.2.2.9
   S-Adenosyl-L-homocysteine + H2O <-> Adenine + S-Ribosyl-L-homocysteine  (cytosol)
   Genes: ECMP0215612_RS02765 and ECMP0215612_RS02765
   MetaNetX MNXR579

10. S-ribosylhomocysteine cleavage enzyme, EC 4.4.1.21
   S-Ribosyl-L-homocysteine -> 4,5-dihydroxy-2,3-pentanedione + L-homocysteine  (cytosol)
   Genes: ECMP0215612_RS17145 or WP_001130211.1
   MetaNetX MNXR4623

11. 5 methyltetrahydropteroyltriglutamate homocysteine S methyltransferase, EC 2.1.1.14
   5 Methyltetrahydropteroyltri L glutamate + L-homocysteine -> L-methionine + Tetrahydropteroyltri L glutamate  (cytosol)
   Genes: 1116136.3.4664_18.peg
   MetaNetX MNXR7613

12. methionine g lyase, EC 4.4.1.11
   H2O + L-methionine -> 2-Oxobutanoate + Methanethiol + Ammonium  (cytosol)
   Genes: ECMP0215612_RS12480
   MetaNetX MNXR83302

13. O-succinylhomoserine lyase (elimination), reversible, EC 4.2.99.9
   H2O + O-Succinyl-L-homoserine <-> 2-Oxobutanoate + H+ + Ammonium + Succinate  (cytosol)
   Genes: WP_001297633.1 or ECMP0215612_RS23805
   MetaNetX MNXR84197

14. L-methionine methanethiol-lyase
   L-methionine <-> 2-Aminobut-2-enoate + Methanethiol  (cytosol)
   Genes: ECMP0215612_RS12480

15. L-methionine-S-oxide reductase, reversible, EC 1.8.4.13, 1.8.4.14
   L-Methionine Sulfoxide + Reduced thioredoxin <-> H2O + L-methionine + Oxidized thioredoxin  (cytosol)
   Genes: ECMP0215612_RS01130
   MetaNetX MNXR83306

16. cysteine synthase (Thiosulfate), EC 2.5.1.47
   O-Acetyl-L-serine + Reduced thioredoxin + thiosulfate(2-) <-> Acetate + L-cysteine + H+ + Sulfite + Oxidized thioredoxin  (cytosol)
   Genes: ECMP0215612_RS15300
   MetaNetX MNXR82091

17. Cysteine Desulfhydrase, EC 4.4.1.1
   L-cysteine + H2O -> Hydrogen sulfide + Ammonium + Pyruvate  (cytosol)
   Genes: WP_001424371.1 or ECMP0215612_RS18795
   MetaNetX MNXR82085

18. cysteine synthase, EC 2.5.1.47
   O-Acetyl-L-serine + Hydrogen sulfide -> Acetate + L-cysteine + H+  (cytosol)
   Genes: 1116136.3.3069_5.peg or 1116136.3.3077_7.peg
   MetaNetX MNXR30965

19. O-Acetyl-L-homoserine succinate-lyase (adding cysteine), EC 2.5.1.48
   O-Acetyl-L-homoserine + L-cysteine -> Acetate + L-cystathionine + H+  (cytosol)
   Genes: 1116136.3.4788.peg
   MetaNetX MNXR79604

20. 3-sulfolactate bisulfite-lyase
   3-Sulfolactate <-> H+ + Pyruvate + Sulfite  (cytosol)
   Genes: WP_001237796.1 or ECMP0215612_RS10935

21. 3-Mercaptopyruvate:Cyanide Sulfurtransferase, EC 2.8.1.2
   3-mercaptopyruvate + Sulfite -> Pyruvate + thiosulfate(2-)  (cytosol)
   Genes: ECMP0215612_RS06480 or WP_000951213.1
   Rhea 21743; KEGG R03105

22. S-adenosyl-L-methionine:S-adenosyl-L-methionine 3-amino-3-carboxypropyltransferase
   3 S-Adenosyl-L-methionine <-> 3 5-Methylthioadenosine + 4 H+ + Nicotianamine  (cytosol)
   Genes: ECMP0215612_RS15300

23. 3-Mercaptolactate:NAD+ Oxidoreductase, EC 1.1.1.27
   3-Mercaptolactate + NAD+ <-> H+ + 3-mercaptopyruvate + NADH  (cytosol)
   Genes: ECMP0215612_RS21960
   MetaNetX MNXR69411

24. 3-Mercaptopyruvate Sulfurtransferase, EC 2.8.1.2
   hydrogen cyanide + 3-mercaptopyruvate -> H+ + Pyruvate + thiocyanate  (cytosol)
   Genes: ECMP0215612_RS06480 or WP_000951213.1
   KEGG R03106; MetaNetX MNXR101422

25. RE3009C
   Phosphoadenosine phosphosulfate + Reduced thioredoxin -> 2 H+ + adenosine 3,5-bismonophosphate(4-) + Sulfite + Oxidized thioredoxin  (cytosol)
   Genes: (ECMP0215612_RS17535 and unknown gene) or (WP_000213028.1 or WP_000526503.1)
   MetaNetX MNXR83571

26. Serine acetyltransferase (EC 2.3.1.30)
   Acetyl-CoA + L-serine -> O-Acetyl-L-serine + CoA  (cytosol)
   Genes: 1116136.3.4431_1.peg or 1116136.3.835_4.peg or 1116136.3.836_4.peg
   MetaNetX MNXR4808

27. 2-keto-4-methylthiobutyrate transamination, EC 2.6.1.5, 2.6.1.57
   2-keto-4-methylthiobutyrate + L-glutamate -> 2-Oxoglutarate + L-methionine  (cytosol)
   Genes: ECMP0215612_RS05310
   KEGG R07396; MetaNetX MNXR95923

28. L-Serine Ammonia-Lyase Ec:4.3.1.17
   L-serine -> Ammonium + Pyruvate  (cytosol)
   Genes: WP_000624298.1 or ((ECMP0215612_RS11790 or ECMP0215612_RS19325 or ECMP0215612_RS17730) and (ECMP0215612_RS19325 or ECMP0215612_RS17730 or ECMP0215612_RS11790))
   MetaNetX MNXR84190